Organism: Mus musculus
Category: Metabolite Pathway / Metabolic

Summary
A triglyceride (TG, triacylglycerol, TAG, or triacylglyceride) is an ester derived from glycerol and three fatty acids. Triglycerides are the main constituents of body fat in humans and other animals, as well as vegetable fat. They are also present in the blood to enable the bidirectional transference of adipose fat and blood glucose from the liver, and are a major component of human skin oils. (Wikipedia) De novo biosynthesis of triglycerides is also known as the phosphatidic acid pathway, and it is mainly associated with the liver and adipose tissue. All membrane-localized enzymes are coloured dark green in the image. First, dihydroxyacetone phosphate (or glycerone phosphate) from glycolysis is used by the cytosolic enzyme glycerol-3-phosphate dehydrogenase [NAD(+)] to synthesize sn-glycerol 3-phosphate. Second, the mitochondrial outer membrane enzyme glycerol-3-phosphate acyltransferase esterifies an acyl-group to the sn-1 position of sn-glycerol 3-phosphate to form 1-acyl-sn-glycerol 3-phosphate (lysophosphatidic acid or LPA). The next three steps are localized to the endoplasmic reticulum membrane. The enzyme 1-acyl-sn-glycerol-3-phosphate acyltransferase converts LPA into phosphatidic acid (1,2-diacyl-sn-glycerol 3-phosphate) by esterifying an acyl-group to the sn-2 position of the glycerol backbone. Next, magnesium-dependent phosphatidate phosphatase catalyzes the conversion of phosphatidic acid into diacylglycerol. Last, the enzyme diacylglycerol O-acyltransferase synthesizes triacylglycerol from diacylglycerol and a fatty acyl-CoA.

Proteins
Glycerol-3-phosphate dehydrogenase [NAD(+)], cytoplasmic (Gpd1, P13707)

Metabolites
Coenzyme A; DG(i-24:0/20:0/0:0); Dihydroxyacetone phosphate; Docosanoyl-CoA; Eicosanoyl-CoA; Glycerol 3-phosphate; Hydrogen Ion; Isotetracosanoyl-CoA; LysoPA(i-24:0/0:0); NAD; NADH; PA(i-24:0/20:0); Phosphate; TG(i-24:0/20:0/22:0); Water

Reactions among these elements
1. Dihydroxyacetone phosphate + NADH => Glycerol 3-phosphate + NAD; catalyst: Glycerol-3-phosphate dehydrogenase [NAD(+)], cytoplasmic (Gpd1)
2. Isotetracosanoyl-CoA + Glycerol 3-phosphate => Coenzyme A + LysoPA(i-24:0/0:0); catalyst: Glycerol-3-phosphate acyltransferase (Gpam)
3. LysoPA(i-24:0/0:0) + Eicosanoyl-CoA => Coenzyme A + PA(i-24:0/20:0); catalyst: 1-Acyl-sn-glycerol-3-phosphate acyltransferase
4. PA(i-24:0/20:0) + Water => DG(i-24:0/20:0/0:0) + Phosphate; catalyst: Phosphatidate phosphatase
5. DG(i-24:0/20:0/0:0) + Docosanoyl-CoA => TG(i-24:0/20:0/22:0) + Coenzyme A; catalyst: Diacylglycerol O-acyltransferase

References
PMID 3027100, PMID 3755721, PMID 3015943, PMID 1721057, PMID 16682971, PMID 16141072, PMID 9299423, PMID 14656967, PMID 15367102, PMID 11792863, PMID 11138012, PMID 9789033

Pathway: De Novo Triacylglycerol Biosynthesis TG(i-24:0/20:0/22:0) (SMP0149602)